One subsystem of Gut microbiome atlas model msp_0405, a genome-scale metabolic model of Ruminococcus sp. CAG:403 (metagenomic species pangenome msp_0405): 8 reactions.
The model file names no subsystems; reactions are grouped by the subsystem or pathway that their identifiers have in BiGG, VMH, KEGG or MetaCyc, so a group may be only a fragment of its pathway.

- Tartrate => H2O + Oxaloacetate in the cytosol. (R,R)-Tartrate hydro-lyase (EC 4.2.1.32, 4.2.1.81), no gene assigned.
- NAD + Formate => NADH + CO2 in the cytosol. Formate:NAD+ oxidoreductase (EC 1.2.1.2), no gene assigned.
- H2O + NAD + Glycolaldehyde => NADH + 2 H+ + Glycolate in the cytosol. glycolaldehyde:NAD+ oxidoreductase (EC 1.2.1.21), no gene assigned.
- O2 + Glycolate => H2O2 + Glyoxalate in the cytosol. (S)-2-Hydroxy-acid:oxygen 2-oxidoreductase (EC 1.1.3.15), no gene assigned.
- NADH + Glyoxalate + H+ => NAD + Glycolate in the cytosol. Glycolate:NAD+ oxidoreductase (EC 1.1.1.26, 1.1.1.29), no gene assigned.
- H2O + 2-Phosphoglycolate => Phosphate + H+ + Glycolate in the cytosol. 2-Phosphoglycolate phosphohydrolase (EC 3.1.3.18), no gene assigned.
- NADPH + H+ + Acetoacetyl-CoA => NADP + (R)-3-Hydroxybutanoyl-CoA in the cytosol. (R)-3-Hydroxybutanoyl-CoA:NADP+ oxidoreductase (EC 1.1.1.36), no gene assigned.
- 2-Oxoglutarate + L-Glutamine + 2 H+ + 2 Reducedferredoxin => 2 L-Glutamate + 2 Oxidizedferredoxin in the cytosol. L-Glutamate:ferredoxin oxidoreductase (transaminating) (EC 1.4.7.1), no gene assigned.

Subsystem: Glyoxylate and dicarboxylate metabolism